One subsystem of CparvumIowaII (acalvarezy/Crypto_transcriptomics), a genome-scale metabolic model of an organism or community that the file does not name: 6 reactions and 8 genes.
The model file names no subsystems; reactions are grouped by the subsystem or pathway that their identifiers have in BiGG, VMH, KEGG or MetaCyc, so a group may be only a fragment of its pathway.

1. Alanyl aminopeptidase (cys-gly), EC 3.4.11.2, 3.4.13.-, 3.4.11.1, 3.4.13.18, 3.4.11.23
   Cys Gly + H2O -> L-Cysteine + Glycine  (cytoplasm)
   Genes: cgd4_3040-RA-p1 or cgd5_2600-RA-p1 or cgd8_3430-RA-p1

2. Adenylyl-sulfate kinase, EC 2.7.1.25
   Adenosine 5'-phosphosulfate + ATP -> ADP + H+ + 3'-Phosphoadenylyl sulfate  (cytoplasm)
   Genes: cgd6_3990-RA-p1

3. Phosphoadenylyl-sulfate reductase (thioredoxin), EC 1.8.4.8
   3'-Phosphoadenylyl sulfate + Reduced thioredoxin -> 2 H+ + Adenosine 3',5'-bisphosphate + Sulfite + Oxidized thioredoxin  (cytoplasm)
   Genes: cgd4_1650-RA-p1 or cgd7_4080-RA-p1

4. 3',5'-bisphosphate nucleotidase, EC 3.1.3.7, 3.1.3.97
   H2O + Adenosine 3',5'-bisphosphate -> AMP + Phosphate  (cytoplasm)
   Genes: Cgd2_1810-RA-p1

5. Sulfite reductase (NADPH2), EC 1.8.1.2
   5 H+ + 3 NADPH + Sulfite -> 3 H2O + Hydrogen sulfide + 3 NADP+  (cytoplasm)
   Genes: cgd4_2700-RA-p1

6. Cystathionine beta-lyase, EC 4.4.1.1, 4.4.1.28, 4.4.1.8
   Hydrogen sulfide + H+ + Ammonium + Pyruvate -> L-Cysteine + H2O  (cytoplasm)

Subsystem: Cysteine Metabolism